Ubiquinone and other terpenoid-quinone biosynthesis in Methanothermococcus okinawensis (strain DSM 14208 / JCM 11175 / IH1)
Subsystem of Path2Models BMID000000141815, a genome-scale metabolic model of Methanothermococcus okinawensis (strain DSM 14208 / JCM 11175 / IH1). It holds 5 reactions and 6 genes.
The model assigns no subsystems; reactions are grouped by the KEGG pathway of their KEGG reaction, so a group may be only a fragment of its pathway. Arrows are two-way because the pipeline did not curate directions.

1. 4-hydroxy-3-polyprenylbenzoate carboxy-lyase (MNXR59754_i), EC 4.1.1.-
   H(+) + 4-Hydroxy-3-polyprenylbenzoate ⇌ CO(2) + 2-Polyprenylphenol  (intracellular)
   Genes: METOK_RS04915

2. 3-octaprenyl-4-hydroxybenzoate carboxy-lyase (MNXR3978_i), EC 4.1.1.-
   H(+) + 4-hydroxy-3-octaprenylbenzoate ⇌ CO(2) + 2-octaprenylphenol  (intracellular)
   Genes: METOK_RS04915 or MetaCyc_GHB9_999_MONOMER or MetaCyc_GHB9_1222_MONOMER

3. L-tyrosine:2-oxoglutarate aminotransferase (MNXR32524_i), EC 2.6.1.1, 2.6.1.5, 2.6.1.57, 2.6.1.9
   2-oxoglutarate + L-tyrosine zwitterion ⇌ 3-(4-hydroxyphenyl)pyruvate + L-glutamate  (intracellular)
   Genes: METOK_RS04335 or hisC

4. Polyisopentenylpyrolinate:4-hydroxybenzoate nonaprenyltransferase (MNXR59756_i), EC 2.5.1.-, 2.5.1.39
   H(+) + diphosphate(3-) + 4-Hydroxy-3-polyprenylbenzoate ⇌ 4-hydroxybenzoate + all-trans-Polyprenyl diphosphate  (intracellular)
   Genes: METOK_RS05045

5. all-trans-octaprenyl-diphosphate:4-hydroxybenzoate 3-octaprenyltransferase (MNXR55621_i), EC 2.5.1.-, 2.5.1.39
   4-hydroxybenzoate + all-trans-Octaprenyl diphosphate ⇌ diphosphate(3-) + 4-hydroxy-3-octaprenylbenzoate  (intracellular)
   Genes: METOK_RS05045

Genes: METOK_RS04915, MetaCyc_GHB9_999_MONOMER, MetaCyc_GHB9_1222_MONOMER, METOK_RS05045, METOK_RS04335, hisC